Pyruvate metabolism - Pseudomonas putida S16
KEGG pathway ppt00620
Organism: Pseudomonas putida S16 (Prokaryotes > Bacteria > other Gammaproteobacteria > Pseudomonas)
Derived from the reference map by orthology, which does not show that the pathway is active here.
Class: Metabolism > Carbohydrate metabolism

Pyruvate oxidation, pyruvate => acetyl-CoA (module M00307, complete in this genome):
(1) Pyruvate + Thiamin diphosphate => 2-(alpha-Hydroxyethyl)thiamine diphosphate. Pyruvate + Thiamin diphosphate <=> 2-(alpha-Hydroxyethyl)thiamine diphosphate + CO2 (R00014, EC 1.2.4.1). Catalysed by pyruvate dehydrogenase E1 component: PPS_0334.
(2) 2-(alpha-Hydroxyethyl)thiamine diphosphate + Enzyme N6-(lipoyl)lysine <=> [Dihydrolipoyllysine-residue acetyltransferase] S-acetyldihydrolipoyllysine + Thiamin diphosphate (R03270, EC 1.2.4.1). Catalysed by pyruvate dehydrogenase E1 component: PPS_0334.
(3) [Dihydrolipoyllysine-residue acetyltransferase] S-acetyldihydrolipoyllysine <=> Acetyl-CoA + Enzyme N6-(dihydrolipoyl)lysine. Acetyl-CoA + Enzyme N6-(dihydrolipoyl)lysine <=> CoA + [Dihydrolipoyllysine-residue acetyltransferase] S-acetyldihydrolipoyllysine (R02569, EC 2.3.1.12). Catalysed by pyruvate dehydrogenase E2 component (dihydrolipoyllysine-residue acetyltransferase): PPS_0333, PPS_0550.
- Alternative to steps 1-3: Pyruvate => Acetyl-CoA. Pyruvate + CoA + NAD+ <=> Acetyl-CoA + CO2 + NADH + H+ (R00209, EC 1.2.1.104). Catalysed by pyruvate dehydrogenase E1 component: PPS_0334; dihydrolipoyl dehydrogenase: PPS_3588, PPS_3808, PPS_5215; pyruvate dehydrogenase E2 component (dihydrolipoyllysine-residue acetyltransferase): PPS_0333, PPS_0550.
(4) Enzyme N6-(dihydrolipoyl)lysine <=> Enzyme N6-(lipoyl)lysine. Enzyme N6-(dihydrolipoyl)lysine + NAD+ <=> Enzyme N6-(lipoyl)lysine + NADH + H+ (R07618, EC 1.8.1.4). Catalysed by dihydrolipoyl dehydrogenase: PPS_3588, PPS_3808, PPS_5215.

CAM (Crassulacean acid metabolism), dark (module M00168, complete in this genome):
(1) Phosphoenolpyruvate + CO2 => Oxaloacetate. Orthophosphate + Oxaloacetate <=> H2O + Phosphoenolpyruvate + CO2 (R00345, EC 4.1.1.31). Catalysed by phosphoenolpyruvate carboxylase: PPS_1156.
(2) Oxaloacetate <=> (S)-Malate. (S)-Malate + NAD+ <=> Oxaloacetate + NADH + H+ (R00342, EC 1.1.1.37). Catalysed by malate dehydrogenase: PPS_0655.

Further reactions:
- (S)-Malate <=> Pyruvate + CO2. (S)-Malate + NADP+ <=> Pyruvate + CO2 + NADPH + H+ (R00216, EC 1.1.1.40). Catalysed by malate dehydrogenase (oxaloacetate-decarboxylating)(NADP+): PPS_4930.
- Acetyl-CoA <=> Acetyl phosphate. Acetyl-CoA + Orthophosphate <=> CoA + Acetyl phosphate (R00230, EC 2.3.1.8). Catalysed by phosphate acetyltransferase: PPS_0830.
- Pyruvate <=> Phosphoenolpyruvate. ATP + Pyruvate + H2O <=> AMP + Phosphoenolpyruvate + Orthophosphate (R00199, EC 2.7.9.2). Catalysed by pyruvate, water dikinase: PPS_1646.
- Phosphoenolpyruvate => Pyruvate. ATP + Pyruvate <=> ADP + Phosphoenolpyruvate (R00200, EC 2.7.1.40). Catalysed by pyruvate kinase: PPS_3705, PPS_4293.
- Acetate <=> Acetyl-CoA. ATP + Acetate + CoA <=> ADP + Acetyl-CoA + Orthophosphate (R00229, EC 6.2.1.13). Catalysed by acetate---CoA ligase (ADP-forming): PPS_3192.
- Acetate <=> Acetyl adenylate. ATP + Acetate <=> Diphosphate + Acetyl adenylate (R00316, EC 6.2.1.1). Catalysed by acetyl-CoA synthetase: PPS_1825, PPS_3832, PPS_4548.
- Acetyl adenylate <=> Acetyl-CoA. Acetyl adenylate + CoA <=> AMP + Acetyl-CoA (R00236, EC 6.2.1.1). Catalysed by acetyl-CoA synthetase: PPS_1825, PPS_3832, PPS_4548.
- Acetyl-CoA => Acetoacetyl-CoA. 2 Acetyl-CoA <=> CoA + Acetoacetyl-CoA (R00238, EC 2.3.1.9). Catalysed by acetyl-CoA C-acetyltransferase: PPS_0581, PPS_1827, PPS_3224, PPS_4466.
- Acetyl-CoA => (S)-Malate. (S)-Malate + CoA <=> Acetyl-CoA + H2O + Glyoxylate (R00472, EC 2.3.3.9). Catalysed by malate synthase: PPS_0352, PPS_3217, PPS_3378.
- Pyruvate => Oxaloacetate. ATP + Pyruvate + HCO3- <=> ADP + Orthophosphate + Oxaloacetate (R00344, EC 6.4.1.1). Catalysed by pyruvate carboxylase subunit A: PPS_5196; pyruvate carboxylase subunit B: PPS_5195.
- Oxaloacetate => Pyruvate. Oxaloacetate <=> Pyruvate + CO2 (R00217, EC 4.1.1.112). Catalysed by oxaloacetate decarboxylase: PPS_4264.
- Pyruvate => Acetate. Pyruvate + Ubiquinone + H2O <=> Acetate + Ubiquinol + CO2 (R03145, EC 1.2.5.1). Catalysed by pyruvate dehydrogenase (quinone): PPS_2656.
- Acetate <=> Acetyl-CoA. Succinyl-CoA + Acetate <=> Acetyl-CoA + Succinate (R10343, EC 2.8.3.18). Catalysed by succinyl-CoA:acetate CoA-transferase: PPS_0120.
- Acetyl-CoA => Malonyl-CoA. ATP + Acetyl-CoA + HCO3- <=> ADP + Orthophosphate + Malonyl-CoA (R00742, EC 6.4.1.2). Catalysed by acetyl-CoA carboxylase, biotin carboxylase subunit: PPS_0555; acetyl-CoA carboxylase carboxyl transferase subunit alpha: PPS_1202; acetyl-CoA carboxylase carboxyl transferase subunit beta: PPS_1583; acetyl-CoA carboxylase biotin carboxyl carrier protein: PPS_0556.
- Acetyl-CoA => alpha-Isopropylmalate. alpha-Isopropylmalate + CoA <=> Acetyl-CoA + 3-Methyl-2-oxobutanoic acid + H2O (R01213, EC 2.3.3.13). Catalysed by 2-isopropylmalate synthase: PPS_1054, PPS_2298.
- (R)-Lactate => Pyruvate. (R)-Lactate + Acceptor <=> Pyruvate + Reduced acceptor (R00297, EC 1.1.99.6). Catalysed by D-lactate dehydrogenase: PPS_4583.
- (R)-Lactate <=> Pyruvate. (R)-Lactate + NAD+ <=> Pyruvate + NADH + H+ (R00704, EC 1.1.1.28). Catalysed by D-lactate dehydrogenase: PPS_1302.
- Oxaloacetate <=> Phosphoenolpyruvate. ATP + Oxaloacetate <=> ADP + Phosphoenolpyruvate + CO2 (R00341, EC 4.1.1.49). Catalysed by phosphoenolpyruvate carboxykinase (ATP): PPS_0246.
- Phosphoenolpyruvate => Pyruvate. Nucleoside triphosphate + Pyruvate <=> NDP + Phosphoenolpyruvate (R02320, EC 2.7.1.40). Catalysed by pyruvate kinase: PPS_3705, PPS_4293.
- (S)-Malate <=> Fumarate. (S)-Malate <=> Fumarate + H2O (R01082, EC 4.2.1.2). Catalysed by fumarate hydratase, class I: PPS_4295; fumarate hydratase, class II: PPS_0974, PPS_1396.
- (S)-Malate <=> Oxaloacetate. (S)-Malate + FAD <=> Oxaloacetate + FADH2 (R01257, EC 1.1.5.4). Catalysed by malate dehydrogenase (quinone): PPS_0808, PPS_1684, PPS_2991, PPS_3972.
- (S)-Lactate => Pyruvate. (S)-Lactate + 2 Ferricytochrome c <=> Pyruvate + 2 Ferrocytochrome c + 2 H+ (R00196, EC 1.1.2.3). Catalysed by L-lactate dehydrogenase (cytochrome): PPS_4582.
- Ethanol <=> Acetaldehyde. Ethanol + NADP+ <=> Acetaldehyde + NADPH + H+ (R00746, EC 1.1.1.2). Catalysed by alcohol dehydrogenase (NADP+): PPS_3291.
- Acetaldehyde <=> Acetate. Acetaldehyde + NAD+ + H2O <=> Acetate + NADH + H+ (R00710, EC 1.2.1.3). Catalysed by aldehyde dehydrogenase (NAD+): PPS_3188.
- Acetaldehyde <=> Acetate. Acetaldehyde + NADP+ + H2O <=> Acetate + NADPH + H+ (R00711, EC 1.2.1.-). Catalysed by aldehyde dehydrogenase: PPS_0541, PPS_2227.
- Ethanol <=> Acetaldehyde. Ethanol + NAD+ <=> Acetaldehyde + NADH + H+ (R00754, EC 1.1.1.1). Catalysed by S-(hydroxymethyl)glutathione dehydrogenase / alcohol dehydrogenase: PPS_0763, PPS_1210; alcohol dehydrogenase, propanol-preferring: PPS_3321.
- (R)-S-Lactoylglutathione => (R)-Lactate. (R)-S-Lactoylglutathione + H2O <=> Glutathione + (R)-Lactate (R01736, EC 3.1.2.6). Catalysed by hydroxyacylglutathione hydrolase: PPS_0828, PPS_3541.
- (R)-S-Lactoylglutathione <=> Methylglyoxal. (R)-S-Lactoylglutathione <=> Glutathione + Methylglyoxal (R02530, EC 4.4.1.5). Catalysed by lactoylglutathione lyase: PPS_3236.
- Ethanol <=> Acetaldehyde. Ethanol + 2 Ferricytochrome c <=> 2 Ferrocytochrome c + Acetaldehyde + 2 H+ (R05198, EC 1.1.2.8). Catalysed by alcohol dehydrogenase (cytochrome c): PPS_2221, PPS_2226.
- Ethanol => Acetaldehyde. Ethanol + Ubiquinone <=> Acetaldehyde + Ubiquinol (R09479, EC 1.1.5.5). Catalysed by alcohol dehydrogenase (quinone), cytochrome c subunit: PPS_2859, PPS_3112.

Other genes on the map:
- PPS_4429: D-isomer specific 2-hydroxyacid dehydrogenase, NAD-binding protein [K00090; EC 1.1.1.79, 1.1.1.81, 1.1.1.215]

Modules complete in this genome:
- CAM (Crassulacean acid metabolism), dark (M00168)
- Pyruvate oxidation, pyruvate => acetyl-CoA (M00307)
